AGORA2 Bacteroides dorei ERR2230082: genome-scale metabolic model of Bacteroides dorei ERR2230082 (version 2.01)
AGORA2 reconstructs the metabolism of human-associated microbes: drafts from KBase/ModelSEED refined with the DEMETER pipeline (Heinken et al. 2023, PMID 36658342).

The model has 1142 reactions, 1079 metabolites and 675 genes. Metabolites by compartment: cytosol 913, extracellular space 83, periplasm 83.

Subsystems (reactions, genes):
- Transport, periplasmatic: 171, 0
- Glycerophospholipid metabolism: 104, 14
- Fatty acid synthesis: 102, 17
- Exchange/demand reaction: 91, 106
- Nucleotide interconversion: 55, 29
- Lipopolysaccharide biosynthesis: 30, 11
- Cell wall biosynthesis: 29, 15
- Folate metabolism: 25, 23
- Glycolysis/gluconeogenesis: 24, 32
- Pyrimidine synthesis: 23, 18
- Valine, leucine, and isoleucine metabolism: 22, 12
- Vitamin B12 metabolism: 21, 10
- Pentose phosphate pathway: 20, 23
- Arginine and proline metabolism: 19, 17
- Glycine, serine, alanine, and threonine metabolism: 19, 23
- Peptide metabolism: 18, 6
- Ubiquinone and other terpenoid-quinone biosynthesis: 18, 5
- Aminosugar metabolism: 16, 38
- Citric acid cycle: 16, 14
- Fructose and mannose metabolism: 16, 20
- Methionine and cysteine metabolism: 15, 18
- NAD metabolism: 15, 12
- Pyruvate metabolism: 14, 17
- Histidine metabolism: 14, 13
- Vitamin B6 metabolism: 13, 8
- Pentose and glucuronate interconversions: 13, 14
- Starch and sucrose metabolism: 13, 15
- Terpenoid backbone biosynthesis: 13, 9
- Purine synthesis: 12, 12
- Vitamin B2 metabolism: 11, 13
- Phenylalanine metabolism: 11, 10
- CoA synthesis: 10, 9
- Alanine and aspartate metabolism: 10, 12
- Reactions with no subsystem: 10, 2
- Purine catabolism: 9, 9
- Pyrimidine catabolism: 9, 7
- Glutamate metabolism: 9, 13
- Thiamine metabolism: 8, 8
- Tryptophan metabolism: 8, 7
- Propanoate metabolism: 6, 12
- Lysine metabolism: 5, 4
- Urea cycle: 5, 4
- Biotin metabolism: 5, 8
- Plant polysaccharide degradation: 5, 2
- Galactose metabolism: 5, 31
- Glyoxylate and dicarboxylate metabolism: 5, 6
- Nucleotide salvage pathway: 4, 3
- Cholesterol metabolism: 4, 3
- Inositol phosphate metabolism: 4, 2
- Unassigned: 4, 7
- Fatty acid oxidation: 3, 7
- Glutathione metabolism: 3, 7
- Tyrosine metabolism: 3, 6
- Aminobenzoate degradation: 2, 4
- Butanoate metabolism: 2, 4
- Others: 2, 2
- Nucleotide sugar metabolism: 2, 4
- Oxidative phosphorylation: 2, 0
- Sulfur metabolism: 2, 3
- ROS detoxification: 2, 6
- Phosphonate and phosphinate metabolism: 1, 1
- Beta-alanine metabolism: 1, 1
- Transport, extracellular: 1, 0
- Benzoate degradation: 1, 4
- tRNA Charging: 1, 1
- Tetrahydrobiopterin metabolism: 1, 1
- Miscellaneous: 1, 1
- Drug metabolism: 1, 0
- Aminophosphonate metabolism: 1, 1
- Lipoate metabolism: 1, 1
- Bile acid synthesis: 1, 0